One subsystem of GCA_003269275.1 (dienerlab/2026_strain_course), a genome-scale metabolic model of an organism or community that the file does not name: 3 reactions and 1 gene.

1. 3-oxoadipate:NAD+ oxidoreductase, EC 1.3.1.32
   H+ + NADH + Maleylacetate → NAD + 3-Oxoadipate  (cytosol)
   Genes: QLTS01000010_1_41
   KEGG R02988; MetaNetX MNXR107871

2. 3-oxoadipate:NADP+ oxidoreductase, EC 1.3.1.32
   H+ + NADPH + Maleylacetate → NADP + 3-Oxoadipate  (cytosol)
   Genes: QLTS01000010_1_41
   KEGG R02989; MetaNetX MNXR107872

3. maleylacetate reductase, EC 1.3.1.32
   H+ + NADH + 5-Methylmaleylacetate → NAD + 2-Methyl-3-oxoadipate  (cytosol)
   Genes: QLTS01000010_1_41

Subsystem: gamma-resorcylate degradation II